AGORA2 Bacillus subtilis subsp spizizenii TU B 10: Fatty acid oxidation
Organism: Bacillus subtilis subsp spizizenii TU B 10
8 reactions and 7 genes.

1. acetyl-CoA C-acyltransferase (butanoyl-CoA) (r) (ACACT2r), EC 2.3.1.16
   Acetyl-CoA + Butanoyl-CoA ⇌ 3-Oxohexanoyl-CoA + Coenzyme A  (cytosol)
   Genes: mmgA or (GYO_RS28015 or GYO_RS38660) or (GYO_RS28015 or GYO_RS38660)
   MetaNetX MNXR343

2. acetyl-CoA C-acyltransferase (hexanoyl-CoA) (r) (ACACT3r), EC 2.3.1.16
   Acetyl-CoA + Hexanoyl-CoA (n-C6:0CoA) ⇌ 3-Oxooctanoyl-CoA + Coenzyme A  (cytosol)
   Genes: mmgA or (GYO_RS28015 or GYO_RS38660)
   MetaNetX MNXR344

3. acetyl-CoA C-acyltransferase (octanoyl-CoA) (r) (ACACT4r), EC 2.3.1.16
   Acetyl-CoA + Octanoyl-CoA (n-C8:0CoA) ⇌ 3-Oxodecanoyl-CoA + Coenzyme A  (cytosol)
   Genes: mmgA or (GYO_RS38660 or GYO_RS28015)
   MetaNetX MNXR345

4. acetyl-CoA C-acyltransferase (decanoyl-CoA) (r) (ACACT5r), EC 2.3.1.16
   Acetyl-CoA + Decanoyl-CoA (n-C10:0CoA) ⇌ 3-Oxododecanoyl-CoA + Coenzyme A  (cytosol)
   Genes: mmgA or (GYO_RS38660 or GYO_RS28015)
   MetaNetX MNXR346

5. acetyl-CoA C-acyltransferase (dodecanoyl-CoA) (r) (ACACT6r), EC 2.3.1.16
   Acetyl-CoA + Dodecanoyl-CoA (n-C12:0CoA) ⇌ 3-Oxotetradecanoyl-CoA + Coenzyme A  (cytosol)
   Genes: mmgA or (GYO_RS38660 or GYO_RS28015)
   MetaNetX MNXR347

6. acetyl-CoA C-acyltransferase (tetradecanoyl-CoA) (r) (ACACT7r), EC 2.3.1.16
   Acetyl-CoA + Tetradecanoyl-CoA (n-C14:0CoA) ⇌ 3-oxopalmitoyl-CoA(4-) + Coenzyme A  (cytosol)
   Genes: mmgA or (GYO_RS28015 or GYO_RS38660)
   MetaNetX MNXR348

7. Acetyl Coenzyme A Acp Transacylase (ACOATA), EC 2.3.1.38
   acyl carrier protein + Acetyl-CoA ⇌ Acetyl-ACP + Coenzyme A  (cytosol)
   Genes: fabH and fabF
   MetaNetX MNXR35617

8. Malonyl Coenzyme A-Acp Transacylase (MCOATA), EC 2.3.1.85
   acyl carrier protein + Malonyl-CoA ⇌ Coenzyme A + Malonyl-[acyl-carrier protein]  (cytosol)
   Genes: fabD or GYO_RS31515 or fabD or fabD or fabD
   MetaNetX MNXR35619